Pathway: Nitrogen metabolism - Mesorhizobium sp. 8
KEGG pathway mesr00910
Organism: Mesorhizobium sp. 8 (Prokaryotes > Bacteria > Alphaproteobacteria > Mesorhizobium)
Projected from a reference pathway through KEGG orthologs, so not all of it need apply to this organism.
Only part of this genome's gene assignments is listed here.
Class: Metabolism > Energy metabolism

The biological process of the nitrogen cycle is a complex interplay among different microorganisms catalyzing different reactions, where nitrogen is found in various oxidation states ranging from +5 in nitrate to -3 in ammonia. The core nitrogen cycle involves four reduction pathways and two oxidation pathways. Nitrogen fixation is the process of reducing atmospheric molecular nitrogen to ammonia, a biologically useful reduced form incorporated into amino acids and other vital compounds. The ability of fixing atmospheric nitrogen by the nitrogenase enzyme complex is present in restricted prokaryotes (diazotrophs). The other reduction pathways are assimilatory nitrate reduction and dissimilatory nitrate reduction both for conversion to ammonia, and denitrification. Denitrification is a respiration in which nitrate or nitrite is reduced as a terminal electron acceptor under low oxygen or anoxic conditions, producing gaseous nitrogen compounds (N2, NO and N2O) to the atmosphere. The two oxidation pathways are nitrification and anaerobic ammonium oxidation (anammox). Nitrification is the oxidation of ammonia (NH3) with oxygen into nitrite followed by the oxidation of nitrite into nitrate. The first step is performed by ammonia-oxidizing microorganisms (e.g., Nitrosomonas and Nitrosococcus) and the second step by nitrite-oxidizing microorganisms (e.g., Nitrobacter). Anammox is a biochemical process of oxidizing ammonium (NH4+) into dinitrogen gas (N2) using nitrite as an electron acceptor. It occurs in the anammoxosome, a membrane bound compartment inside the cytoplasm, of anammox bacteria (e.g., Planctomycetes).

Reactions
- Nitrite => Nitric oxide. Nitric oxide + H2O + Ferricytochrome c <=> Nitrite + Ferrocytochrome c + H+ (R00783, EC 1.7.2.1). Catalysed by nitrite reductase (NO-forming): nirK (FGU64_11870).
- Nitrite => Nitric oxide. Nitric oxide + H2O + Oxidized azurin <=> Nitrite + Reduced azurin + H+ (R00785, EC 1.7.2.1). Catalysed by nitrite reductase (NO-forming): nirK.
- Ammonia => L-Glutamine. ATP + L-Glutamate + Ammonia <=> ADP + Orthophosphate + L-Glutamine (R00253, EC 6.3.1.2). Catalysed by glutamine synthetase: FGU64_09375, FGU64_19765.
- L-Glutamate <=> Ammonia. L-Glutamate + NAD+ + H2O <=> 2-Oxoglutarate + Ammonia + NADH + H+ (R00243, EC 1.4.1.2). Catalysed by glutamate dehydrogenase: FGU64_13845.
- L-Glutamate <=> Ammonia. L-Glutamate + NADP+ + H2O <=> 2-Oxoglutarate + Ammonia + NADPH + H+ (R00248, EC 1.4.1.13). Catalysed by glutamate synthase (NADPH) large chain: gltB (FGU64_09240).
- L-Glutamine => L-Glutamate. 2 L-Glutamate + NADP+ <=> L-Glutamine + 2-Oxoglutarate + NADPH + H+ (R00114, EC 1.4.1.13). Catalysed by glutamate synthase (NADPH) large chain: gltB.
